# Fatty acid biosynthesis - Chlamydia trachomatis L1/115
KEGG pathway ctlj00061
Organism: Chlamydia trachomatis L1/115 (Prokaryotes > Bacteria > Chlamydiota > Chlamydia)
Projected from a reference pathway through KEGG orthologs, so not all of it need apply to this organism.
Class: Metabolism > Lipid metabolism

[Fatty acid biosynthesis, elongation (module M00083, complete in this genome)]
1. Acetyl-[acyl-carrier protein] + Malonyl-[acyl-carrier protein] => Acetoacetyl-[acp]. Acetyl-[acyl-carrier protein] + Malonyl-[acyl-carrier protein] <=> Acetoacetyl-[acp] + CO2 + Acyl-carrier protein (R04355, EC 2.3.1.179). Catalysed by 3-oxoacyl-[acyl-carrier-protein] synthase II: L1115_00819.
2. Acetoacetyl-[acp] <=> (3R)-3-Hydroxybutanoyl-[acyl-carrier protein]. (3R)-3-Hydroxybutanoyl-[acyl-carrier protein] + NADP+ <=> Acetoacetyl-[acp] + NADPH + H+ (R04533, EC 1.1.1.100). Catalysed by 3-oxoacyl-[acyl-carrier protein] reductase: L1115_00243.
3. (3R)-3-Hydroxybutanoyl-[acyl-carrier protein] <=> But-2-enoyl-[acyl-carrier protein]. (3R)-3-Hydroxybutanoyl-[acyl-carrier protein] <=> But-2-enoyl-[acyl-carrier protein] + H2O (R04428, EC 4.2.1.59). Catalysed by 3-hydroxyacyl-[acyl-carrier-protein] dehydratase: L1115_00559.
4. But-2-enoyl-[acyl-carrier protein] <=> Butyryl-[acp]. Butyryl-[acp] + NAD+ <=> But-2-enoyl-[acyl-carrier protein] + NADH + H+ (R04429, EC 1.3.1.9). Catalysed by enoyl-[acyl-carrier protein] reductase I: L1115_00105. Alternatively: Butyryl-[acp] + NADP+ <=> But-2-enoyl-[acyl-carrier protein] + NADPH + H+ (R04430, EC 1.3.1.10). Catalysed by enoyl-[acyl-carrier protein] reductase I: L1115_00105.
5. Butyryl-[acp] + Malonyl-[acyl-carrier protein] => 3-Oxohexanoyl-[acp]. Butyryl-[acp] + Malonyl-[acyl-carrier protein] <=> 3-Oxohexanoyl-[acp] + CO2 + Acyl-carrier protein (R04952, EC 2.3.1.179). Catalysed by 3-oxoacyl-[acyl-carrier-protein] synthase II: L1115_00819.
6. 3-Oxohexanoyl-[acp] <=> (3R)-3-Hydroxyhexanoyl-[acyl-carrier protein]. (3R)-3-Hydroxyhexanoyl-[acyl-carrier protein] + NADP+ <=> 3-Oxohexanoyl-[acp] + NADPH + H+ (R04953, EC 1.1.1.100). Catalysed by 3-oxoacyl-[acyl-carrier protein] reductase: L1115_00243.
7. (3R)-3-Hydroxyhexanoyl-[acyl-carrier protein] <=> trans-Hex-2-enoyl-[acp]. (3R)-3-Hydroxyhexanoyl-[acyl-carrier protein] <=> trans-Hex-2-enoyl-[acp] + H2O (R04954, EC 4.2.1.59). Catalysed by 3-hydroxyacyl-[acyl-carrier-protein] dehydratase: L1115_00559.
8. trans-Hex-2-enoyl-[acp] <=> Hexanoyl-[acp]. Hexanoyl-[acp] + NAD+ <=> trans-Hex-2-enoyl-[acp] + NADH + H+ (R04955, EC 1.3.1.9). Catalysed by enoyl-[acyl-carrier protein] reductase I: L1115_00105. Alternatively: Hexanoyl-[acp] + NADP+ <=> trans-Hex-2-enoyl-[acp] + NADPH + H+ (R04956, EC 1.3.1.10). Catalysed by enoyl-[acyl-carrier protein] reductase I: L1115_00105.
9. Hexanoyl-[acp] + Malonyl-[acyl-carrier protein] => 3-Oxooctanoyl-[acp]. Hexanoyl-[acp] + Malonyl-[acyl-carrier protein] <=> 3-Oxooctanoyl-[acp] + CO2 + Acyl-carrier protein (R04957, EC 2.3.1.179). Catalysed by 3-oxoacyl-[acyl-carrier-protein] synthase II: L1115_00819.
10. 3-Oxooctanoyl-[acp] <=> (3R)-3-Hydroxyoctanoyl-[acyl-carrier protein]. (3R)-3-Hydroxyoctanoyl-[acyl-carrier protein] + NADP+ <=> 3-Oxooctanoyl-[acp] + NADPH + H+ (R04536, EC 1.1.1.100). Catalysed by 3-oxoacyl-[acyl-carrier protein] reductase: L1115_00243.
11. (3R)-3-Hydroxyoctanoyl-[acyl-carrier protein] <=> trans-Oct-2-enoyl-[acp]. (3R)-3-Hydroxyoctanoyl-[acyl-carrier protein] <=> trans-Oct-2-enoyl-[acp] + H2O (R04537, EC 4.2.1.59). Catalysed by 3-hydroxyacyl-[acyl-carrier-protein] dehydratase: L1115_00559.
12. trans-Oct-2-enoyl-[acp] <=> Octanoyl-[acp]. Octanoyl-[acp] + NAD+ <=> trans-Oct-2-enoyl-[acp] + NADH + H+ (R04958, EC 1.3.1.9). Catalysed by enoyl-[acyl-carrier protein] reductase I: L1115_00105. Alternatively: Octanoyl-[acp] + NADP+ <=> trans-Oct-2-enoyl-[acp] + NADPH + H+ (R04959, EC 1.3.1.10). Catalysed by enoyl-[acyl-carrier protein] reductase I: L1115_00105.
13. Octanoyl-[acp] + Malonyl-[acyl-carrier protein] => 3-Oxodecanoyl-[acp]. Octanoyl-[acp] + Malonyl-[acyl-carrier protein] <=> 3-Oxodecanoyl-[acp] + CO2 + Acyl-carrier protein (R04960, EC 2.3.1.179). Catalysed by 3-oxoacyl-[acyl-carrier-protein] synthase II: L1115_00819.
14. 3-Oxodecanoyl-[acp] <=> (3R)-3-Hydroxydecanoyl-[acyl-carrier protein]. (3R)-3-Hydroxydecanoyl-[acyl-carrier protein] + NADP+ <=> 3-Oxodecanoyl-[acp] + NADPH (R04534, EC 1.1.1.100). Catalysed by 3-oxoacyl-[acyl-carrier protein] reductase: L1115_00243.
15. (3R)-3-Hydroxydecanoyl-[acyl-carrier protein] <=> trans-Dec-2-enoyl-[acp]. (3R)-3-Hydroxydecanoyl-[acyl-carrier protein] <=> trans-Dec-2-enoyl-[acp] + H2O (R04535, EC 4.2.1.59). Catalysed by 3-hydroxyacyl-[acyl-carrier-protein] dehydratase: L1115_00559.
16. trans-Dec-2-enoyl-[acp] <=> Decanoyl-[acp]. Decanoyl-[acp] + NAD+ <=> trans-Dec-2-enoyl-[acp] + NADH + H+ (R04961, EC 1.3.1.9). Catalysed by enoyl-[acyl-carrier protein] reductase I: L1115_00105. Alternatively: Decanoyl-[acp] + NADP+ <=> trans-Dec-2-enoyl-[acp] + NADPH + H+ (R04962, EC 1.3.1.10). Catalysed by enoyl-[acyl-carrier protein] reductase I: L1115_00105.
17. Decanoyl-[acp] + Malonyl-[acyl-carrier protein] => 3-Oxododecanoyl-[acp]. Decanoyl-[acp] + Malonyl-[acyl-carrier protein] <=> 3-Oxododecanoyl-[acp] + CO2 + Acyl-carrier protein (R04963, EC 2.3.1.179). Catalysed by 3-oxoacyl-[acyl-carrier-protein] synthase II: L1115_00819.
18. 3-Oxododecanoyl-[acp] <=> (3R)-3-Hydroxydodecanoyl-[acyl-carrier protein]. (3R)-3-Hydroxydodecanoyl-[acyl-carrier protein] + NADP+ <=> 3-Oxododecanoyl-[acp] + NADPH + H+ (R04964, EC 1.1.1.100). Catalysed by 3-oxoacyl-[acyl-carrier protein] reductase: L1115_00243.
19. (3R)-3-Hydroxydodecanoyl-[acyl-carrier protein] <=> trans-Dodec-2-enoyl-[acp]. (3R)-3-Hydroxydodecanoyl-[acyl-carrier protein] <=> trans-Dodec-2-enoyl-[acp] + H2O (R04965, EC 4.2.1.59). Catalysed by 3-hydroxyacyl-[acyl-carrier-protein] dehydratase: L1115_00559.
20. trans-Dodec-2-enoyl-[acp] <=> Dodecanoyl-[acyl-carrier protein]. Dodecanoyl-[acyl-carrier protein] + NAD+ <=> trans-Dodec-2-enoyl-[acp] + NADH + H+ (R04724, EC 1.3.1.9). Catalysed by enoyl-[acyl-carrier protein] reductase I: L1115_00105. Alternatively: Dodecanoyl-[acyl-carrier protein] + NADP+ <=> trans-Dodec-2-enoyl-[acp] + NADPH + H+ (R04725, EC 1.3.1.10). Catalysed by enoyl-[acyl-carrier protein] reductase I: L1115_00105.
21. Dodecanoyl-[acyl-carrier protein] + Malonyl-[acyl-carrier protein] => 3-Oxotetradecanoyl-[acp]. Dodecanoyl-[acyl-carrier protein] + Malonyl-[acyl-carrier protein] <=> 3-Oxotetradecanoyl-[acp] + CO2 + Acyl-carrier protein (R04726, EC 2.3.1.179). Catalysed by 3-oxoacyl-[acyl-carrier-protein] synthase II: L1115_00819.
22. 3-Oxotetradecanoyl-[acp] <=> (3R)-3-Hydroxytetradecanoyl-[acyl-carrier protein]. (3R)-3-Hydroxytetradecanoyl-[acyl-carrier protein] + NADP+ <=> 3-Oxotetradecanoyl-[acp] + NADPH + H+ (R04566, EC 1.1.1.100). Catalysed by 3-oxoacyl-[acyl-carrier protein] reductase: L1115_00243.
23. (3R)-3-Hydroxytetradecanoyl-[acyl-carrier protein] <=> trans-Tetradec-2-enoyl-[acp]. (3R)-3-Hydroxytetradecanoyl-[acyl-carrier protein] <=> trans-Tetradec-2-enoyl-[acp] + H2O (R04568, EC 4.2.1.59). Catalysed by 3-hydroxyacyl-[acyl-carrier-protein] dehydratase: L1115_00559.
24. trans-Tetradec-2-enoyl-[acp] <=> Tetradecanoyl-[acp]. Tetradecanoyl-[acp] + NAD+ <=> trans-Tetradec-2-enoyl-[acp] + NADH + H+ (R04966, EC 1.3.1.9). Catalysed by enoyl-[acyl-carrier protein] reductase I: L1115_00105. Alternatively: Tetradecanoyl-[acp] + NADP+ <=> trans-Tetradec-2-enoyl-[acp] + NADPH + H+ (R04967, EC 1.3.1.10). Catalysed by enoyl-[acyl-carrier protein] reductase I: L1115_00105.
25. Tetradecanoyl-[acp] + Malonyl-[acyl-carrier protein] => 3-Oxohexadecanoyl-[acp]. Tetradecanoyl-[acp] + Malonyl-[acyl-carrier protein] <=> 3-Oxohexadecanoyl-[acp] + CO2 + Acyl-carrier protein (R04968, EC 2.3.1.179). Catalysed by 3-oxoacyl-[acyl-carrier-protein] synthase II: L1115_00819.
26. 3-Oxohexadecanoyl-[acp] <=> (3R)-3-Hydroxypalmitoyl-[acyl-carrier protein]. (3R)-3-Hydroxypalmitoyl-[acyl-carrier protein] + NADP+ <=> 3-Oxohexadecanoyl-[acp] + NADPH + H+ (R04543, EC 1.1.1.100). Catalysed by 3-oxoacyl-[acyl-carrier protein] reductase: L1115_00243.
27. (3R)-3-Hydroxypalmitoyl-[acyl-carrier protein] <=> trans-Hexadec-2-enoyl-[acp]. (3R)-3-Hydroxypalmitoyl-[acyl-carrier protein] <=> trans-Hexadec-2-enoyl-[acp] + H2O (R04544, EC 4.2.1.59). Catalysed by 3-hydroxyacyl-[acyl-carrier-protein] dehydratase: L1115_00559.
28. trans-Hexadec-2-enoyl-[acp] <=> Hexadecanoyl-[acp]. Hexadecanoyl-[acp] + NAD+ <=> trans-Hexadec-2-enoyl-[acp] + NADH + H+ (R04969, EC 1.3.1.9). Catalysed by enoyl-[acyl-carrier protein] reductase I: L1115_00105. Alternatively: Hexadecanoyl-[acp] + NADP+ <=> trans-Hexadec-2-enoyl-[acp] + NADPH + H+ (R04970, EC 1.3.1.10). Catalysed by enoyl-[acyl-carrier protein] reductase I: L1115_00105.

[Fatty acid biosynthesis, initiation (module M00082, complete in this genome)]
1. Acetyl-CoA <=> Malonyl-CoA. ATP + Acetyl-CoA + HCO3- <=> ADP + Orthophosphate + Malonyl-CoA (R00742, EC 6.4.1.2). Catalysed by acetyl-CoA carboxylase, biotin carboxylase subunit: L1115_00126; acetyl-CoA carboxylase carboxyl transferase subunit alpha: L1115_00271; acetyl-CoA carboxylase carboxyl transferase subunit beta: L1115_00299; acetyl-CoA carboxylase biotin carboxyl carrier protein: L1115_00125.
2. Malonyl-CoA => Malonyl-[acyl-carrier protein]. Malonyl-CoA + Acyl-carrier protein <=> CoA + Malonyl-[acyl-carrier protein] (R01626, EC 2.3.1.39). Catalysed by [acyl-carrier-protein] S-malonyltransferase: L1115_00244.
3. From the substrate of step 1: Acetyl-CoA => Acetyl-[acyl-carrier protein]. Reaction R01624. No gene is listed for this step.
4. Acetyl-[acyl-carrier protein] + Malonyl-[acyl-carrier protein] => Acetoacetyl-[acp]. Reaction R04355 (L1115_00819), as in step 1 of module M00083.
Alternative to steps 3-4: Acetyl-CoA + Malonyl-[acyl-carrier protein] => Acetoacetyl-[acp]. Acetyl-CoA + Malonyl-[acyl-carrier protein] <=> Acetoacetyl-[acp] + CoA + CO2 (R10707, EC 2.3.1.180). Catalysed by 3-oxoacyl-[acyl-carrier-protein] synthase III: L1115_00245.

[Further reactions]
Acyl-[acyl-carrier protein] + Malonyl-[acyl-carrier protein] => 3-Oxoacyl-[acyl-carrier protein]. Acyl-[acyl-carrier protein] + Malonyl-[acyl-carrier protein] <=> 3-Oxoacyl-[acyl-carrier protein] + CO2 + Acyl-carrier protein (R02768, EC 2.3.1.179). Catalysed by 3-oxoacyl-[acyl-carrier-protein] synthase II: L1115_00819.
3-Oxoacyl-[acyl-carrier protein] <=> (3R)-3-Hydroxyacyl-[acyl-carrier protein]. (3R)-3-Hydroxyacyl-[acyl-carrier protein] + NADP+ <=> 3-Oxoacyl-[acyl-carrier protein] + NADPH + H+ (R02767, EC 1.1.1.100). Catalysed by 3-oxoacyl-[acyl-carrier protein] reductase: L1115_00243.
(3R)-3-Hydroxyacyl-[acyl-carrier protein] <=> trans-2,3-Dehydroacyl-[acyl-carrier protein]. (3R)-3-Hydroxyacyl-[acyl-carrier protein] <=> trans-2,3-Dehydroacyl-[acyl-carrier protein] + H2O (R10208, EC 4.2.1.59). Catalysed by 3-hydroxyacyl-[acyl-carrier-protein] dehydratase: L1115_00559.
trans-2,3-Dehydroacyl-[acyl-carrier protein] <=> Acyl-[acyl-carrier protein]. Acyl-[acyl-carrier protein] + NAD+ <=> trans-2,3-Dehydroacyl-[acyl-carrier protein] + NADH + H+ (R01403, EC 1.3.1.9). Catalysed by enoyl-[acyl-carrier protein] reductase I: L1115_00105.
trans-2,3-Dehydroacyl-[acyl-carrier protein] <=> Acyl-[acyl-carrier protein]. Acyl-[acyl-carrier protein] + NADP+ <=> trans-2,3-Dehydroacyl-[acyl-carrier protein] + NADPH + H+ (R01404, EC 1.3.1.10). Catalysed by enoyl-[acyl-carrier protein] reductase I: L1115_00105.
Hexadecanoyl-[acp] + Malonyl-[acyl-carrier protein] => 3-Oxostearoyl-[acp]. Hexadecanoyl-[acp] + Malonyl-[acyl-carrier protein] <=> 3-Oxostearoyl-[acp] + Acyl-carrier protein + CO2 (R07762, EC 2.3.1.179). Catalysed by 3-oxoacyl-[acyl-carrier-protein] synthase II: L1115_00819.
3-Oxostearoyl-[acp] <=> (3R)-3-Hydroxyoctadecanoyl-[acyl-carrier protein]. 3-Oxostearoyl-[acp] + NADPH + H+ <=> (3R)-3-Hydroxyoctadecanoyl-[acyl-carrier protein] + NADP+ (R07763, EC 1.1.1.100). Catalysed by 3-oxoacyl-[acyl-carrier protein] reductase: L1115_00243.
(3R)-3-Hydroxyoctadecanoyl-[acyl-carrier protein] <=> (2E)-Octadecenoyl-[acp]. (3R)-3-Hydroxyoctadecanoyl-[acyl-carrier protein] <=> (2E)-Octadecenoyl-[acp] + H2O (R07764, EC 2.3.1.-, 4.2.1.-). Catalysed by 3-hydroxyacyl-[acyl-carrier-protein] dehydratase: L1115_00559.
(2E)-Octadecenoyl-[acp] <=> Octadecanoyl-[acyl-carrier protein]. (2E)-Octadecenoyl-[acp] + NADH + H+ <=> Octadecanoyl-[acyl-carrier protein] + NAD+ (R07765, EC 1.3.1.9). Catalysed by enoyl-[acyl-carrier protein] reductase I: L1115_00105.

[Other genes on the map]
L1115_00242: acyl carrier protein [K02078]

[Compounds on the reference map, across all species]
Acetyl-CoA; Malonyl-CoA; Palmitoyl-CoA; Acyl-[acyl-carrier protein]; Acyl-carrier protein; Hexadecanoic acid; Malonate; Long-chain fatty acid; 3-Oxoacyl-[acyl-carrier protein]; trans-2,3-Dehydroacyl-[acyl-carrier protein]; (9Z)-Octadecenoic acid; Oleoyl-[acyl-carrier protein]; Malonyl-[acyl-carrier protein]; (3R)-3-Hydroxyacyl-[acyl-carrier protein]; Octadecanoic acid; Decanoic acid; Dodecanoic acid; Long-chain acyl-CoA; Acetyl-[acyl-carrier protein]; Octadecanoyl-[acyl-carrier protein]; cis-Dec-3-enoyl-[acp]; But-2-enoyl-[acyl-carrier protein]; (3R)-3-Hydroxybutanoyl-[acyl-carrier protein]; (3R)-3-Hydroxydecanoyl-[acyl-carrier protein]; (3R)-3-Hydroxyoctanoyl-[acyl-carrier protein]; (3R)-3-Hydroxypalmitoyl-[acyl-carrier protein]; (3R)-3-Hydroxytetradecanoyl-[acyl-carrier protein]; Dodecanoyl-[acyl-carrier protein]; Acetoacetyl-[acp]; Butyryl-[acp]; 3-Oxohexanoyl-[acp]; (3R)-3-Hydroxyhexanoyl-[acyl-carrier protein]; trans-Hex-2-enoyl-[acp]; Hexanoyl-[acp]; 3-Oxooctanoyl-[acp]; trans-Oct-2-enoyl-[acp]; Octanoyl-[acp]; 3-Oxodecanoyl-[acp]; trans-Dec-2-enoyl-[acp]; Decanoyl-[acp]; 3-Oxododecanoyl-[acp]; (3R)-3-Hydroxydodecanoyl-[acyl-carrier protein]; trans-Dodec-2-enoyl-[acp]; 3-Oxotetradecanoyl-[acp]; trans-Tetradec-2-enoyl-[acp]; Tetradecanoyl-[acp]; 3-Oxohexadecanoyl-[acp]; trans-Hexadec-2-enoyl-[acp]; Hexadecanoyl-[acp]; Octanoic acid; Tetradecanoic acid; (9Z)-Hexadecenoic acid; 3-Oxostearoyl-[acp]; (3R)-3-Hydroxyoctadecanoyl-[acyl-carrier protein]; (2E)-Octadecenoyl-[acp]; Hexadecenoyl-[acyl-carrier protein]; Long-chain acyl-[acyl-carrier protein]; n-7 Unsaturated acyl-[acyl-carrier protein]

[Modules complete in this genome]
Fatty acid biosynthesis, initiation (M00082)
Fatty acid biosynthesis, elongation (M00083)

[Related pathways]
Citrate cycle (TCA cycle); Glycerolipid metabolism; Glycerophospholipid metabolism; Pyruvate metabolism; Lipoic acid metabolism
